AGORA2 Helicobacter pylori NQ1707: Vitamin A metabolism
Organism: Helicobacter pylori NQ1707
4 reactions and 4 genes.
Reactions are grouped by the subsystem they have in other AGORA2 strains.

1. Retinol Dehydrogenase (All-Trans) (RDH1), EC 1.1.1.1, 1.1.1.105
   NAD+ + All-trans-Retinol ⇌ H+ + NADH + All-trans-Retinal  (cytoplasm)
   Genes: HPNQ1707_RS07710

2. Retinol Isomerase (11-Cis) (RETI1), EC 5.2.1.7
   All-trans-Retinol ⇌ 11-cis-retinol  (cytoplasm)
   Genes: WP_000160997.1

3. Long-Chain-Alcohol O-Fatty-Acyltransferase (HMR_6671), EC 2.3.1.75, 2.3.1.76, 2.3.1.135
   Palmitoyl-CoA (n-C16:0CoA) + 11-cis-retinol ⇌ 11-Cis-Retinyl-Palmitate + CoA  (cytoplasm)
   Genes: WP_001191504.1 or HPNQ1707_RS04870

4. Acyl-CoA:retinol O-acyltransferase (RTNLAT)
   Acyl coenzyme A + All-trans-Retinol ⇌ Retinyl Ester + CoA + H+  (cytoplasm)
   Genes: WP_001191504.1 or HPNQ1707_RS04870